ROS detoxification in Escherichia coli KTE95
Subsystem of AGORA2 Escherichia coli KTE95, a genome-scale metabolic model of Escherichia coli KTE95, version 2.01. It holds 3 reactions and 9 genes.

1. Superoxide Dismutase (SPODM), EC 1.15.1.1
   2 proton + 2 superoxide -> Hydrogen peroxide + O2  (cytosol)
   Genes: WGY_RS02645 or (WP_000007283.1 or WGY_RS14460) or WGY_RS14510 or WP_001297064.1 or WP_001296937.1
   KEGG R00275; MetaNetX MNXR104498

2. hydrogen peroxide reductase (thioredoxin) (THIORDXi), EC 1.11.1.7
   Hydrogen peroxide + Reduced thioredoxin -> 2 Water + Oxidized thioredoxin  (cytosol)
   Genes: WGY_RS03295
   MetaNetX MNXR84323

3. Hydrogen-Peroxide:Hydrogen-Peroxide Oxidoreductase Ec:1.11.1.6 (r0010)
   2 Hydrogen peroxide -> 2 Water + O2  (cytosol)
   Genes: (WGY_RS02465 or WGY_RS14085) or (WGY_RS02465 or WGY_RS14085)
   MetaNetX MNXR1045

Genes: WGY_RS02645, WP_000007283.1, WGY_RS14460, WGY_RS14510, WP_001297064.1, WP_001296937.1, WGY_RS03295, WGY_RS02465, WGY_RS14085